699186.6 (emmamglass/PATHGENN): Sulfur metabolism
Organism: Enterococcus faecalis R712
3 reactions and 5 genes.
The model file names no subsystems; reactions are grouped by the subsystem or pathway that their identifiers have in BiGG, VMH, KEGG or MetaCyc, so a group may be only a fragment of its pathway.
Identifiers like efa:EF1373 are KEGG genes, often of other species, which seem to stand in for this genome's matching genes.

1. 3'-Phospho-5'-Adenylyl Sulfate 3'-Phosphohydrolase (rxn33222_c), EC 3.1.3.7
   3-phosphoadenylylsulfate + H2O => APS + Phosphate  (cytosol)
   Genes: efa:EF1373 or lps:LPST_C1108 or csr:Cspa_c13420

2. thiosulfate:6-decylubiquinone oxidoreductase (rxn04961_c), EC 1.8.5.2
   Decylubiquinone + 2 H2S2O3 <=> Decylubiquinol + Tetrathionate  (cytosol)
   Genes: clg:Calag_1231

3. alkanesulfonate, reduced-FMN:oxygen oxidoreductase (rxn07204_c), EC 1.14.14.5
   Alkanesulfonate + O2 + FMNH2 <=> H2O + FMN + Sulfite + RCHO  (cytosol)
   Genes: pam:PANA_1376

Genes: efa:EF1373, lps:LPST_C1108, csr:Cspa_c13420, clg:Calag_1231, pam:PANA_1376